C_symbiosum (DriesClose/Validation-PaRMMoSaHN): cis-genanyl-CoA degradation
Organism: an organism or community that the file does not name
5 reactions and 5 genes.

reaction | equation | compartment | EC | gene rule | PMID
rxn07879_c0: 3-hydroxy-3-(4-methylpent-3-en-1-yl)glutaryl-CoA acetate-lyase (7-methyl-3-oxooct-6-enoyl-CoA-forming) | 3-Hydroxy-3-(4-methylpent-3-en-1-yl)glutaryl-CoA ⇌ Acetate + 7-Methyl-3-oxo-6-octenoyl-CoA | cytosol | 4.1.3.4 | NOEMGP_13095 | -
rxn00175_c0: Acetate:CoA ligase (AMP-forming) | ATP + CoA + Acetate → PPi + H+ + AMP + Acetyl-CoA | cytosol | 6.2.1.1 | - | -
rxn00226_c0: ATP:acetate adenylyltransferase | ATP + Acetate → PPi + Acetyl adenylate | cytosol | 6.2.1.1 | - | -
rxn00176_c0: acetyl adenylate:CoA acetyltransferase | CoA + Acetyl adenylate → H+ + AMP + Acetyl-CoA | cytosol | 6.2.1.1 | - | -
rxn11569_c0: geranoyl-CoA:carbon-dioxide ligase (ADP-forming) | ATP + H2CO3 + Geranoyl-CoA ⇌ Phosphate + H+ + ADP + Isohexenyl-glutaconyl-CoA | cytosol | 6.4.1.5 | (NOEMGP_04045 or NOEMGP_11075 or NOEMGP_18325) and NOEMGP_14455 | -

Genes: NOEMGP_13095, NOEMGP_04045, NOEMGP_11075, NOEMGP_18325, NOEMGP_14455